Methane metabolism in Campylobacter jejuni (strain RM1221)
Subsystem of Path2Models BMID000000141950, a genome-scale metabolic model of Campylobacter jejuni (strain RM1221). It holds 24 reactions and 35 genes.
The model assigns no subsystems; reactions are grouped by the KEGG pathway of their KEGG reaction, so a group may be only a fragment of its pathway. Arrows are two-way because the pipeline did not curate directions.

reaction | equation | compartment | EC | gene rule | PMID
MNXR2184_i: D-fructose-1,6-bisphosphate D-glyceraldehyde-3-phosphate-lyase (glycerone-phosphate-forming) | D-fructofuranose 1,6-bisphosphate(4-) <=> D-glyceraldehyde 3-phosphate + glycerone phosphate | intracellular | 4.1.2.13 | CJE0700 or MetaCyc_GJC0_717_MONOMER | -
MNXR39683_i: D-Fructose-1,6-bisphosphate 1-phosphohydrolase | H2O + D-fructofuranose 1,6-bisphosphate(4-) <=> beta-D-fructofuranose 6-phosphate(2-) + phosphate | intracellular | 3.1.3.11 | CJE0927 or MetaCyc_GJC0_947_MONOMER | -
MNXR39694_i: ATP:D-fructose-6-phosphate 1-phosphotransferase | H(+) + D-fructofuranose 1,6-bisphosphate(4-) + ADP <=> ATP + beta-D-fructofuranose 6-phosphate(2-) | intracellular | 2.7.1.11 | CJE0927 | -
MNXR32268_i: 3-Phosphoserine:2-oxoglutarate aminotransferase | 2-oxoglutarate + O-phospho-L-serine <=> 3-phospho-hydroxypyruvate + L-glutamate | intracellular | 2.6.1.52 | CJE0371 or MetaCyc_GJC0_376_MONOMER | -
MNXR4184_i: 3-Phospho-D-glycerate:NAD+ 2-oxidoreductase | H(+) + NADH(2-) + 3-phospho-hydroxypyruvate <=> 3-phospho-D-glycerate + NAD(+) | intracellular | 1.1.1.95 | CJE0970 or MetaCyc_GJC0_990_MONOMER | -
MNXR4195_i: 2-Phospho-D-glycerate 2,3-phosphomutase | 3-phospho-D-glycerate <=> 2-phospho-D-glycerate | intracellular | 5.4.2.1, 5.4.2.4 | CJE0484 or MetaCyc_GJC0_494_MONOMER | -
MNXR1898_i: 2-phospho-D-glycerate hydro-lyase (phosphoenolpyruvate-forming) | H2O + phosphoenolpyruvate <=> 2-phospho-D-glycerate | intracellular | 4.2.1.11 | CJE1844 or MetaCyc_GJC0_1883_MONOMER | -
MNXR3464_i: (S)-malate:NAD+ oxidoreductase | H(+) + NADH(2-) + oxaloacetate <=> NAD(+) + (S)-malate | intracellular | 1.1.1.299, 1.1.1.37, 1.1.1.38 | CJE0636 or MetaCyc_GJC0_651_MONOMER | -
MNXR2200_i: Formate:NAD+ oxidoreductase | formate + NAD(+) <=> NADH(2-) + CO(2) | intracellular | 1.2.1.2 | CJE1682 or CJE1683 or CJE1684 or MetaCyc_GJC0_1713_MONOMER or MetaCyc_GJC0_1714_MONOMER or MetaCyc_GJC0_1715_MONOMER | -
MNXR4381_i: phosphate:oxaloacetate carboxy-lyase (adding phosphate;phosphoenolpyruvate-forming) | H(+) + oxaloacetate + phosphate <=> CO(2) + H2O + phosphoenolpyruvate | intracellular | 4.1.1.31 | CJE1010 | -
MNXR56605_i: pyruvate:ferredoxin 2-oxidoreductase (CoA-acetylating) | H(+) + CO(2) + reduced ferredoxin + acetyl-CoA(4-) <=> CoA + oxidized ferredoxin + pyruvate | intracellular | 1.2.7.-, 1.2.7.1 | CJE1649 or MetaCyc_GJC0_1679_MONOMER | -
MNXR4414_i: ATP:pyruvate,water phosphotransferase | H2O + pyruvate + ATP <=> 2 H(+) + AMP + phosphoenolpyruvate + phosphate | intracellular | 2.7.9.2 | CJE0441 | -
MNXR6148_i: formate:NADP+ oxidoreductase | formate + NADP(+) <=> CO(2) + NADPH | intracellular | 1.2.1.2, 1.2.1.43 | CJE1682 or CJE1683 or CJE1684 | -
MNXR640_i: methanol:NAD+ oxidoreductase | H(+) + NADH(2-) + formaldehyde <=> methanol + NAD(+) | intracellular | 1.1.1.244 | CJE1576 | -
MNXR10335_i: Methanol:oxygen oxidereductase | hydrogen peroxide + formaldehyde <=> methanol + dioxygen | intracellular | 1.1.3.13 | CJE1576 | -
MNXR14745_i: methanol:ferricytochrome-c oxidoreductase | 2 H(+) + 2 ferrocytochrome c + formaldehyde <=> methanol + 2 ferricytochrome c | intracellular | 1.1.2.7 | CJE1576 | -
MNXR4486_i: O-phospho-L-serine phosphohydrolase | H2O + O-phospho-L-serine <=> L-serine + phosphate | intracellular | 3.1.3.2, 3.1.3.26, 3.1.3.3, 3.1.3.8 | CJE0330 or MetaCyc_GJC0_335_MONOMER | -
MNXR2619_i: 5,10-Methylenetetrahydrofolate:glycine hydroxymethyltransferase | (6R)-5,10-methylenetetrahydrofolate + H2O + glycine <=> L-serine + (6S)-5,6,7,8-tetrahydrofolate | intracellular | 2.1.2.1 | CJE0451 or MetaCyc_GJC0_456_MONOMER | -
MNXR18595_i: 5,10-methylenetetrahydromethanopterin:glycine hydroxymethyltransferase | H2O + glycine + 5,10-methylenetetrahydromethanopterin(3-) <=> L-serine + 5,6,7,8-tetrahydromethanopterin(3-) | intracellular | 2.1.2.-, 2.1.2.1 | CJE0451 | -
MNXR5465_i: L-Serine:glyoxylate aminotransferase | L-serine + glyoxylate <=> glycine + 3-hydroxypyruvate | intracellular | 2.6.1.45 | CJE0451 | -
MNXR4502_i: acetyl-CoA:phosphate acetyltransferase | CoA + acetyl phosphate(2-) <=> acetyl-CoA(4-) + phosphate | intracellular | 2.3.1.8 | CJE0787 or MetaCyc_GJC0_802_MONOMER | -
MNXR453_i: Acetate:CoA ligase (AMP-forming) | diphosphate(3-) + AMP + acetyl-CoA(4-) <=> CoA + acetate + ATP | intracellular | 6.2.1.1 | CJE1708 or MetaCyc_GJC0_1738_MONOMER | -
MNXR390_i: ATP:acetate phosphotransferase | acetyl phosphate(2-) + ADP <=> acetate + ATP | intracellular | 2.7.2.1, 2.7.2.15 | CJE0788 or MetaCyc_GJC0_803_MONOMER | -
MNXR2064_i: S-(hydroxymethyl)glutathione synthase | formaldehyde + glutathione <=> S-(hydroxymethyl)glutathione(1-) | intracellular | 4.4.1.22 | - | -